Amino sugar and nucleotide sugar metabolism in Mycobacterium sp. (strain Spyr1)
Subsystem of Path2Models BMID000000140578, a genome-scale metabolic model of Mycobacterium sp. (strain Spyr1). It holds 25 reactions and 23 genes.
The model assigns no subsystems; reactions are grouped by the KEGG pathway of their KEGG reaction, so a group may be only a fragment of its pathway. Arrows are two-way because the pipeline did not curate directions.

1. UDP-glucose 4-epimerase, EC 5.1.3.2
   UDP-D-glucose(2-) <-> UDP-alpha-D-galactose  (intracellular)
   Genes: Mspyr1_07120 or Mspyr1_47700
   KEGG R00291

2. Phosphoenolpyruvate:UDP-N-acetyl-D-glucosamine 1-carboxyvinyl-transferase, EC 2.5.1.7
   UDP-N-acetyl-alpha-D-glucosamine(2-) + phosphoenolpyruvate <-> UDP-N-acetyl-3-O-(1-carboxylatovinyl)-alpha-D-glucosamine + phosphate  (intracellular)
   Genes: Mspyr1_17540
   KEGG R00660

3. UDP-N-acetylmuramate:NADP+ oxidoreductase, EC 1.1.1.158
   H(+) + NADH(2-) + UDP-N-acetyl-3-O-(1-carboxylatovinyl)-alpha-D-glucosamine <-> UDP-N-acetyl-alpha-D-muramate + NAD(+)  (intracellular)
   Genes: Mspyr1_06940
   KEGG R03191

4. UDP-glucose:NAD+ 6-oxidoreductase, EC 1.1.1.22
   H2O + UDP-D-glucose(2-) + 2 NAD(+) <-> 3 H(+) + 2 NADH(2-) + UDP-alpha-D-glucuronate(3-)  (intracellular)
   Genes: Mspyr1_04850
   KEGG R00286

5. GDP-D-mannose:NAD+ 6-oxidoreductase, EC 1.1.1.132
   H2O + 2 NAD(+) + GDP-alpha-D-mannose <-> 3 H(+) + 2 NADH(2-) + GDP-D-mannuronate  (intracellular)
   Genes: Mspyr1_41390
   KEGG R00880

6. UDP-N-acetylmuramate:NADP+ oxidoreductase, EC 1.1.1.158
   H(+) + UDP-N-acetyl-3-O-(1-carboxylatovinyl)-alpha-D-glucosamine + NADPH <-> NADP(+) + UDP-N-acetyl-alpha-D-muramate  (intracellular)
   Genes: Mspyr1_06940
   KEGG R03192

7. chitobiose N-acetylglucosaminohydrolase, EC 3.2.1.52
   N,N'-diacetylchitobiose + H2O <-> 2 N-acetyl-D-glucosamine  (intracellular)
   Genes: Mspyr1_03390
   KEGG R00022, R06141

8. D-Mannitol:NAD+ 2-oxidoreductase, EC 3.2.1.14
   H2O + chitin <-> N-acetyl-D-glucosamine + chitin  (intracellular)
   Genes: Mspyr1_23340
   KEGG R01206, R06081

9. [1,4-(N-Acetyl-beta-D-glucosaminyl)]n glycanohydrolase, EC 3.2.1.14
   H2O + chitin <-> N-acetyl-D-glucosaminide + chitin  (intracellular)
   Genes: Mspyr1_23340
   KEGG R02334, R06082

10. alpha-D-Glucose 6-phosphate ketol-isomerase, EC 5.3.1.9
   beta-D-fructofuranose 6-phosphate(2-) <-> alpha-D-glucose 6-phosphate(2-)  (intracellular)
   Genes: Mspyr1_12580
   KEGG R02740

11. alpha-D-Glucose 1-phosphate 1,6-phosphomutase, EC 5.4.2.10, 5.4.2.2, 5.4.2.5, 5.4.2.6, 5.4.2.8
   alpha-D-glucose 6-phosphate(2-) <-> alpha-D-glucose 1-phosphate(2-)  (intracellular)
   Genes: Mspyr1_38020
   KEGG R00959

12. UTP:alpha-D-glucose-1-phosphate uridylyltransferase, EC 2.7.7.9
   H(+) + diphosphate(3-) + UDP-D-glucose(2-) <-> H(+) + UTP (3-) + alpha-D-glucose 1-phosphate(2-)  (intracellular)
   Genes: Mspyr1_12980
   KEGG R00289

13. ATP:alpha-D-glucose-1-phosphate adenylyltransferase, EC 2.7.7.27
   H(+) + ATP + alpha-D-glucose 1-phosphate(2-) <-> diphosphate(3-) + ADP-D-glucose  (intracellular)
   Genes: Mspyr1_16250
   KEGG R00948

14. GTP:alpha-D-mannose-1-phosphate guanylyltransferase, EC 2.7.7.13
   H(+) + GTP + alpha-D-mannose 1-phosphate(2-) <-> diphosphate(3-) + GDP-alpha-D-mannose  (intracellular)
   Genes: Mspyr1_40680
   KEGG R00885

15. GDP:D-mannose-1-phosphate guanylyltransferase, EC 2.7.7.22
   H(+) + GDP-alpha-D-mannose + phosphate <-> H(+) + GDP(2-) + alpha-D-mannose 1-phosphate(2-)  (intracellular)
   Genes: Mspyr1_40680
   KEGG R00883

16. D-mannose 6-phosphate 1,6-phosphomutase, EC 5.4.2.8
   alpha-D-mannose 1-phosphate(2-) <-> D-mannopyranose 6-phosphate(2-)  (intracellular)
   Genes: Mspyr1_40600 or Mspyr1_42410
   KEGG R01818

17. D-mannose-6-phosphate aldose-ketose-isomerase, EC 5.3.1.8
   beta-D-fructofuranose 6-phosphate(2-) <-> D-mannopyranose 6-phosphate(2-)  (intracellular)
   Genes: Mspyr1_40580
   KEGG R00772, R01819

18. UTP:N-acetyl-alpha-D-glucosamine-1-phosphate uridylyltransferase, EC 2.7.7.23
   H(+) + diphosphate(3-) + UDP-N-acetyl-alpha-D-glucosamine(2-) <-> H(+) + UTP (3-) + N-acetyl-alpha-D-glucosamine 1-phosphate(2-)  (intracellular)
   Genes: Mspyr1_13470
   KEGG R00416

19. Acetyl-CoA:D-glucosamine-1-phosphate N-acetyltransferase, EC 2.3.1.157
   H(+) + CoA + N-acetyl-alpha-D-glucosamine 1-phosphate(2-) <-> acetyl-CoA(4-) + alpha-D-glucosamine 1-phosphate(1-)  (intracellular)
   Genes: Mspyr1_13470
   KEGG R05332

20. D-Glucosamine 1-phosphate 1,6-phosphomutase, EC 5.4.2.10, 5.4.2.2
   alpha-D-glucosamine 1-phosphate(1-) <-> 2-ammonio-2-deoxy-D-glucopyranose 6-phosphate(1-)  (intracellular)
   Genes: Mspyr1_43640
   KEGG R02060

21. L-glutamine:D-fructose-6-phosphate isomerase (deaminating), EC 2.6.1.16
   L-glutamine zwitterion + beta-D-fructofuranose 6-phosphate(2-) <-> 2-ammonio-2-deoxy-D-glucopyranose 6-phosphate(1-) + L-glutamate  (intracellular)
   Genes: Mspyr1_43560 or Mspyr1_15610
   KEGG R00768

22. D-glucosamine-6-phosphate aminohydrolase (ketol isomerizing), EC 3.5.99.6
   H2O + 2-ammonio-2-deoxy-D-glucopyranose 6-phosphate(1-) <-> NH4(+) + beta-D-fructofuranose 6-phosphate(2-)  (intracellular)
   Genes: Mspyr1_15610 or Mspyr1_43560
   KEGG R00765

23. ATP:D-fructose 6-phosphotransferase, EC 2.7.1.1, 2.7.1.4
   H(+) + ADP + beta-D-fructofuranose 6-phosphate(2-) <-> beta-D-fructofuranose + ATP  (intracellular)
   Genes: Mspyr1_12270
   KEGG R00760, R00867

24. ATP:alpha-D-glucose 6-phosphotransferase, EC 2.7.1.1, 2.7.1.2
   H(+) + alpha-D-glucose 6-phosphate(2-) + ADP <-> ATP + alpha-D-glucose  (intracellular)
   Genes: Mspyr1_45190 or Mspyr1_32830
   KEGG R01786

25. Polyphosphate:D-glucose 6-phosphotransferase, EC 2.7.1.63
   an oligophosphate + alpha-D-glucose <-> an oligophosphate + alpha-D-glucose 6-phosphate(2-)  (intracellular)
   Genes: Mspyr1_32830 or Mspyr1_45190
   KEGG R02189